# D-Amino acid metabolism - Mycobacterium tuberculosis EAI5
KEGG pathway mtx00470
Organism: Mycobacterium tuberculosis EAI5 (Prokaryotes > Bacteria > Actinomycetota > Mycobacterium)
The steps and any description are KEGG's general ones. This genome's genes are matched to them by orthology.
Class: Metabolism > Metabolism of other amino acids

[Reactions]
  cis-4-Hydroxy-D-proline => 1-Pyrroline-4-hydroxy-2-carboxylate. cis-4-Hydroxy-D-proline + Oxygen <=> 1-Pyrroline-4-hydroxy-2-carboxylate + Hydrogen peroxide (R04221, EC 1.4.3.3). Catalysed by D-amino-acid oxidase: M943_09900.
  D-Ornithine => 5-Amino-2-oxopentanoic acid. D-Ornithine + H2O + Oxygen <=> 5-Amino-2-oxopentanoic acid + Ammonia + Hydrogen peroxide (R02457, EC 1.4.3.3). Catalysed by D-amino-acid oxidase: M943_09900.
  D-Arginine => 5-Guanidino-2-oxopentanoate. D-Arginine + H2O + Oxygen <=> 5-Guanidino-2-oxopentanoate + Ammonia + Hydrogen peroxide (R02923, EC 1.4.3.3). Catalysed by D-amino-acid oxidase: M943_09900.
  L-Alanine <=> D-Alanine (R00401, EC 5.1.1.1). Catalysed by alanine racemase: M943_17645.
  D-Alanine => D-Alanyl-D-alanine. ATP + 2 D-Alanine <=> ADP + Orthophosphate + D-Alanyl-D-alanine (R01150, EC 6.3.2.4). Catalysed by D-alanine-D-alanine ligase: M943_15355.
  D-Glutamine => D-Glutamate. D-Glutamine + H2O <=> D-Glutamate + Ammonia (R01579, EC 3.5.1.2). Catalysed by phosphoribosylformylglycinamidine synthase subunit PurQ / glutaminase: M943_04130.
  D-Glutamate => UDP-N-acetylmuramoyl-L-alanyl-D-glutamate. ATP + UDP-N-acetylmuramoyl-L-alanine + D-Glutamate <=> ADP + Orthophosphate + UDP-N-acetylmuramoyl-L-alanyl-D-glutamate (R02783, EC 6.3.2.9). Catalysed by UDP-N-acetylmuramoylalanine--D-glutamate ligase: murD (M943_11155).
  L-Glutamate <=> D-Glutamate (R00260, EC 5.1.1.3). Catalysed by glutamate racemase: M943_07015.
  D-Proline => 1-Pyrroline-2-carboxylate. D-Proline + Oxygen <=> 1-Pyrroline-2-carboxylate + Hydrogen peroxide (R02894, EC 1.4.3.3). Catalysed by D-amino-acid oxidase: M943_09900.
  LL-2,6-Diaminoheptanedioate <=> meso-2,6-Diaminoheptanedioate (R02735, EC 5.1.1.7). Catalysed by diaminopimelate epimerase: M943_14080.
  meso-2,6-Diaminoheptanedioate => L-Lysine. meso-2,6-Diaminoheptanedioate <=> L-Lysine + CO2 (R00451, EC 4.1.1.20). Catalysed by diaminopimelate decarboxylase: M943_06760.
